De Novo Triacylglycerol Biosynthesis TG(16:1(9Z)/22:5(7Z,10Z,13Z,16Z,19Z)/20:2(11Z,14Z)) (PW141849)

Organism: Mus musculus
Category: Metabolic
Propagated by homology from PW033827

Description:
A triglyceride (TG, triacylglycerol, TAG, or triacylglyceride) is an ester derived from glycerol and three fatty acids. Triglycerides are the main constituents of body fat in humans and other animals, as well as vegetable fat. They are also present in the blood to enable the bidirectional transference of adipose fat and blood glucose from the liver, and are a major component of human skin oils. (Wikipedia) De novo biosynthesis of triglycerides is also known as the phosphatidic acid pathway, and it is mainly associated with the liver and adipose tissue. All membrane-localized enzymes are coloured dark green in the image. First, dihydroxyacetone phosphate (or glycerone phosphate) from glycolysis is used by the cytosolic enzyme glycerol-3-phosphate dehydrogenase [NAD(+)] to synthesize sn-glycerol 3-phosphate. Second, the mitochondrial outer membrane enzyme glycerol-3-phosphate acyltransferase esterifies an acyl-group to the sn-1 position of sn-glycerol 3-phosphate to form 1-acyl-sn-glycerol 3-phosphate (lysophosphatidic acid or LPA). The next three steps are localized to the endoplasmic reticulum membrane. The enzyme 1-acyl-sn-glycerol-3-phosphate acyltransferase converts LPA into phosphatidic acid (1,2-diacyl-sn-glycerol 3-phosphate) by esterifying an acyl-group to the sn-2 position of the glycerol backbone. Next, magnesium-dependent phosphatidate phosphatase catalyzes the conversion of phosphatidic acid into diacylglycerol. Last, the enzyme diacylglycerol O-acyltransferase synthesizes triacylglycerol from diacylglycerol and a fatty acyl-CoA.

Reactions among these elements:
1. Dihydroxyacetone phosphate + NADH => Glycerol 3-phosphate + NAD; catalysed by Glycerol-3-phosphate dehydrogenase [NAD(+)], cytoplasmic (Gpd1)
2. Palmitoleyl-CoA + Glycerol 3-phosphate => Coenzyme A + LysoPA(16:1(9Z)/0:0); catalysed by Glycerol-3-phosphate acyltransferase (Gpam), glycerol-3-phosphate acyltransferase
3. LysoPA(16:1(9Z)/0:0) + Clupanodonoyl-CoA => Coenzyme A + PA(16:1(9Z)/22:5(7Z,10Z,13Z,16Z,19Z)); catalysed by 1-Acyl-sn-glycerol-3-phosphate acyltransferase (Agpat2)
4. PA(16:1(9Z)/22:5(7Z,10Z,13Z,16Z,19Z)) + Water => DG(16:1(9Z)/22:5(7Z,10Z,13Z,16Z,19Z)/0:0) + Phosphate; catalysed by Phosphatidate phosphatase (Lpin1)
5. DG(16:1(9Z)/22:5(7Z,10Z,13Z,16Z,19Z)/0:0) + Eicosadienoyl-CoA => TG(16:1(9Z)/22:5(7Z,10Z,13Z,16Z,19Z)/20:2(11Z,14Z)) + Coenzyme A; catalysed by Diacylglycerol O-acyltransferase

Proteins:
Glycerol-3-phosphate dehydrogenase [NAD(+)], cytoplasmic (Gpd1, P13707); Glycerol-3-phosphate dehydrogenase [NAD(+)], cytoplasmic (Gpd1, Q5DTS5); Glycerol-3-phosphate acyltransferase; 1-acyl-sn-glycerol-3-phosphate acyltransferase

Genes in the diagram:
Gpam, Agpat1, Lpin1, Dgat1

Metabolites:
Clupanodonoyl-CoA; Coenzyme A; DG(16:1(9Z)/22:5(7Z,10Z,13Z,16Z,19Z)/0:0); Dihydroxyacetone phosphate; Eicosadienoyl-CoA; Glycerol 3-phosphate; Hydrogen Ion; LysoPA(16:1(9Z)/0:0); NAD; NADH; PA(16:1(9Z)/22:5(7Z,10Z,13Z,16Z,19Z)); Palmitoleyl-CoA; Phosphate; TG(16:1(9Z)/22:5(7Z,10Z,13Z,16Z,19Z)/20:2(11Z,14Z)); Water